1121333.3 (emmamglass/ProbioticsAndWomensHealth): Citrate cycle (TCA cycle)
Organism: Thomasclavelia saccharogumia DSM 17460
6 reactions and 9 genes.
The model file names no subsystems; reactions are grouped by the subsystem or pathway that their identifiers have in BiGG, VMH, KEGG or MetaCyc, so a group may be only a fragment of its pathway.
Gene identifiers with a prefix, such as erm:EYR00_12555, appear to be sequence matches in KEGG and can belong to other species.

1. Fumarate Hydratase (rxn33856_c), EC 4.2.1.2
   L-Malate <=> Fumarate + H2O  (cytosol)
   Genes: erm:EYR00_12555 or erm:EYR00_12550

2. Complex_II (rxn30643_c), EC 1.3.5.1
   Succinate + Q <=> QH2 + Fumarate  (cytosol)
   Genes: pxv:FXF36_03685 or dsy:DSY3139 or abae:CL176_00560

3. Citrate Synthase (rxn34204_c), EC 2.3.3.1, 2.3.3.16, 2.3.3.3
   Oxaloacetate + H2O + Acetyl-CoA => Citrate + CoA + H+  (cytosol)
   Genes: rix:RO1_11370 or erm:EYR00_07990

4. Aconitate Hydratase (rxn33231_c), EC 4.2.1.3, 4.2.1.4
   Citrate <=> H2O + cis-Aconitate  (cytosol)
   Genes: erm:EYR00_01950

5. Aconitate Hydratase, Cytoplasmic, Putative / Citrate Hydro-Lyase/Aconitase, Putative (rxn34304_c), EC 4.2.1.3
   cis-Aconitate + H2O <=> Isocitrate  (cytosol)
   Genes: erm:EYR00_01950

6. Isocitrate dehydrogenase (NAD+) (rxn30141_c), EC 1.1.1.286, 1.1.1.41
   Isocitrate + NAD => NADH + CO2 + 2-Oxoglutarate  (cytosol)
   Genes: erm:EYR00_01955